# Biosynthesis of amino acids - Swingsia samuiensis
KEGG pathway ssam01230
Organism: Swingsia samuiensis (Prokaryotes > Bacteria > Alphaproteobacteria > Swingsia)
Projected from a reference pathway through KEGG orthologs, so not all of it need apply to this organism.
Class: Pathway map

This map presents a modular architecture of the biosynthesis pathways of twenty amino acids, which may be viewed as consisting of the core part and its extensions. The core part is the KEGG module for conversion of three-carbon compounds from glyceraldehyde-3P to pyruvate, together with the pathways around serine and glycine. This KEGG module is the most conserved one in the KEGG MODULE database and is found in almost all the completely sequenced genomes. The extensions are the pathways containing the reaction modules RM001, RM033, RM032, and RM002 for biosynthesis of branched-chain amino acids (left) and basic amino acids (bottom), and the pathways for biosynthesis of histidine and aromatic amino acids (top right). It is interesting to note that the so-called essential amino acids that cannot be synthesized in human and other organisms generally appear in these extensions. Furthermore, the bottom extension of basic amino acids appears to be most divergent containing multiple pathways for lysine biosynthesis and multiple gene sets for arginine biosynthesis.

Valine/isoleucine biosynthesis, pyruvate => valine / 2-oxobutanoate => isoleucine (module M00019, complete in this genome):
(1) Pyruvate => (S)-2-Acetolactate. (S)-2-Acetolactate + CO2 <=> 2 Pyruvate (R00226, EC 2.2.1.6). Catalysed by acetolactate synthase I/II/III large subunit: E3D00_02625, ilvB (E3D00_04610); acetolactate synthase I/III small subunit: ilvN (E3D00_04615).
(2) (S)-2-Acetolactate <=> 3-Hydroxy-3-methyl-2-oxobutanoic acid (R05071, EC 1.1.1.86). Catalysed by ketol-acid reductoisomerase: ilvC (E3D00_04620).
(3) 3-Hydroxy-3-methyl-2-oxobutanoic acid => (R)-2,3-Dihydroxy-3-methylbutanoate. (R)-2,3-Dihydroxy-3-methylbutanoate + NADP+ <=> 3-Hydroxy-3-methyl-2-oxobutanoic acid + NADPH + H+ (R04440, EC 1.1.1.86). Catalysed by ketol-acid reductoisomerase: ilvC.
* Alternative to steps 2-3: (S)-2-Acetolactate => (R)-2,3-Dihydroxy-3-methylbutanoate. (R)-2,3-Dihydroxy-3-methylbutanoate + NADP+ <=> (S)-2-Acetolactate + NADPH + H+ (R04439, EC 1.1.1.86). Catalysed by ketol-acid reductoisomerase: ilvC.
(4) (R)-2,3-Dihydroxy-3-methylbutanoate => 3-Methyl-2-oxobutanoic acid. (R)-2,3-Dihydroxy-3-methylbutanoate <=> 3-Methyl-2-oxobutanoic acid + H2O (R04441, EC 4.2.1.9). Catalysed by dihydroxy-acid dehydratase: ilvD (E3D00_10265).
(5) 3-Methyl-2-oxobutanoic acid <=> L-Valine. L-Valine + 2-Oxoglutarate <=> 3-Methyl-2-oxobutanoic acid + L-Glutamate (R01214, EC 2.6.1.42). Catalysed by branched-chain amino acid aminotransferase: E3D00_05060, E3D00_06990.
(6) New starting compound: 2-Oxobutanoate => (S)-2-Aceto-2-hydroxybutanoate. Pyruvate + 2-Oxobutanoate <=> (S)-2-Aceto-2-hydroxybutanoate + CO2 (R08648, EC 2.2.1.6). Catalysed by acetolactate synthase I/II/III large subunit: E3D00_02625, ilvB; acetolactate synthase I/III small subunit: ilvN.
(7) (S)-2-Aceto-2-hydroxybutanoate <=> (R)-3-Hydroxy-3-methyl-2-oxopentanoate (R05069, EC 1.1.1.86). Catalysed by ketol-acid reductoisomerase: ilvC.
(8) (R)-3-Hydroxy-3-methyl-2-oxopentanoate => (R)-2,3-Dihydroxy-3-methylpentanoate. (R)-2,3-Dihydroxy-3-methylpentanoate + NADP+ <=> (R)-3-Hydroxy-3-methyl-2-oxopentanoate + NADPH + H+ (R05068, EC 1.1.1.86). Catalysed by ketol-acid reductoisomerase: ilvC.
(9) (R)-2,3-Dihydroxy-3-methylpentanoate => (S)-3-Methyl-2-oxopentanoic acid. (R)-2,3-Dihydroxy-3-methylpentanoate <=> (S)-3-Methyl-2-oxopentanoic acid + H2O (R05070, EC 4.2.1.9). Catalysed by dihydroxy-acid dehydratase: ilvD.
(10) (S)-3-Methyl-2-oxopentanoic acid <=> L-Isoleucine. L-Isoleucine + 2-Oxoglutarate <=> (S)-3-Methyl-2-oxopentanoic acid + L-Glutamate (R02199, EC 2.6.1.42). Catalysed by branched-chain amino acid aminotransferase: E3D00_05060, E3D00_06990.

Lysine biosynthesis, succinyl-DAP pathway, aspartate => lysine (module M00016, complete in this genome):
(1) L-Aspartate => 4-Phospho-L-aspartate. ATP + L-Aspartate <=> ADP + 4-Phospho-L-aspartate (R00480, EC 2.7.2.4). Catalysed by aspartate kinase: E3D00_00200.
(2) 4-Phospho-L-aspartate => L-Aspartate 4-semialdehyde. L-Aspartate 4-semialdehyde + Orthophosphate + NADP+ <=> 4-Phospho-L-aspartate + NADPH + H+ (R02291, EC 1.2.1.11). Catalysed by aspartate-semialdehyde dehydrogenase: E3D00_05085.
(3) L-Aspartate 4-semialdehyde => (2S,4S)-4-Hydroxy-2,3,4,5-tetrahydrodipicolinate. L-Aspartate 4-semialdehyde + Pyruvate <=> (2S,4S)-4-Hydroxy-2,3,4,5-tetrahydrodipicolinate + H2O (R10147, EC 4.3.3.7). Catalysed by 4-hydroxy-tetrahydrodipicolinate synthase: E3D00_00305.
(4) (2S,4S)-4-Hydroxy-2,3,4,5-tetrahydrodipicolinate => 2,3,4,5-Tetrahydrodipicolinate. 2,3,4,5-Tetrahydrodipicolinate + NAD+ + H2O <=> (2S,4S)-4-Hydroxy-2,3,4,5-tetrahydrodipicolinate + NADH + H+ (R04198, EC 1.17.1.8). Catalysed by 4-hydroxy-tetrahydrodipicolinate reductase: E3D00_05130. Alternatively: 2,3,4,5-Tetrahydrodipicolinate + NADP+ + H2O <=> (2S,4S)-4-Hydroxy-2,3,4,5-tetrahydrodipicolinate + NADPH + H+ (R04199, EC 1.17.1.8). Catalysed by 4-hydroxy-tetrahydrodipicolinate reductase: E3D00_05130.
(5) 2,3,4,5-Tetrahydrodipicolinate => N-Succinyl-2-L-amino-6-oxoheptanedioate. Succinyl-CoA + 2,3,4,5-Tetrahydrodipicolinate + H2O <=> CoA + N-Succinyl-2-L-amino-6-oxoheptanedioate (R04365, EC 2.3.1.117). Catalysed by 2,3,4,5-tetrahydropyridine-2,6-dicarboxylate N-succinyltransferase: dapD (E3D00_08160).
(6) N-Succinyl-2-L-amino-6-oxoheptanedioate => N-Succinyl-LL-2,6-diaminoheptanedioate. N-Succinyl-LL-2,6-diaminoheptanedioate + 2-Oxoglutarate <=> N-Succinyl-2-L-amino-6-oxoheptanedioate + L-Glutamate (R04475, EC 2.6.1.17). Catalysed by acetylornithine/N-succinyldiaminopimelate aminotransferase: E3D00_03690; N-succinyldiaminopimelate aminotransferase: E3D00_04670.
(7) N-Succinyl-LL-2,6-diaminoheptanedioate => LL-2,6-Diaminoheptanedioate. N-Succinyl-LL-2,6-diaminoheptanedioate + H2O <=> Succinate + LL-2,6-Diaminoheptanedioate (R02734, EC 3.5.1.18). Catalysed by succinyl-diaminopimelate desuccinylase: dapE (E3D00_08165).
(8) LL-2,6-Diaminoheptanedioate <=> meso-2,6-Diaminoheptanedioate (R02735, EC 5.1.1.7). Catalysed by diaminopimelate epimerase: E3D00_06305.
(9) meso-2,6-Diaminoheptanedioate => L-Lysine. meso-2,6-Diaminoheptanedioate <=> L-Lysine + CO2 (R00451, EC 4.1.1.20). Catalysed by diaminopimelate decarboxylase: lysA (E3D00_08640).

Shikimate pathway, phosphoenolpyruvate + erythrose-4P => chorismate (module M00022, complete in this genome):
(1) Phosphoenolpyruvate + D-Erythrose 4-phosphate => 2-Dehydro-3-deoxy-D-arabino-heptonate 7-phosphate. Phosphoenolpyruvate + D-Erythrose 4-phosphate + H2O <=> 2-Dehydro-3-deoxy-D-arabino-heptonate 7-phosphate + Orthophosphate (R01826, EC 2.5.1.54). Catalysed by 3-deoxy-7-phosphoheptulonate synthase: E3D00_07860.
(2) 2-Dehydro-3-deoxy-D-arabino-heptonate 7-phosphate => 3-Dehydroquinate. 2-Dehydro-3-deoxy-D-arabino-heptonate 7-phosphate <=> 3-Dehydroquinate + Orthophosphate (R03083, EC 4.2.3.4). Catalysed by shikimate kinase / 3-dehydroquinate synthase: E3D00_07955.
(3) 3-Dehydroquinate => 3-Dehydroshikimate. 3-Dehydroquinate <=> 3-Dehydroshikimate + H2O (R03084, EC 4.2.1.10). Catalysed by 3-dehydroquinate dehydratase II: aroQ (E3D00_07060).
(4) 3-Dehydroshikimate => Shikimate. Shikimate + NADP+ <=> 3-Dehydroshikimate + NADPH + H+ (R02413, EC 1.1.1.25). Catalysed by shikimate dehydrogenase: E3D00_08720.
(5) Shikimate => Shikimate 3-phosphate. ATP + Shikimate <=> ADP + Shikimate 3-phosphate (R02412, EC 2.7.1.71). Catalysed by shikimate kinase / 3-dehydroquinate synthase: E3D00_07955.
(6) Shikimate 3-phosphate => 5-O-(1-Carboxyvinyl)-3-phosphoshikimate. Phosphoenolpyruvate + Shikimate 3-phosphate <=> Orthophosphate + 5-O-(1-Carboxyvinyl)-3-phosphoshikimate (R03460, EC 2.5.1.19). Catalysed by 3-phosphoshikimate 1-carboxyvinyltransferase: aroA (E3D00_02830).
(7) 5-O-(1-Carboxyvinyl)-3-phosphoshikimate => Chorismate. 5-O-(1-Carboxyvinyl)-3-phosphoshikimate <=> Chorismate + Orthophosphate (R01714, EC 4.2.3.5). Catalysed by chorismate synthase: aroC (E3D00_08865).

Tryptophan biosynthesis, chorismate => tryptophan (module M00023, complete in this genome):
(1) Chorismate => Anthranilate. Chorismate + Ammonia <=> Anthranilate + Pyruvate + H2O (R00985, EC 4.1.3.27). Catalysed by anthranilate synthase component I: trpE (E3D00_09790); anthranilate synthase component II: E3D00_09795. Alternatively: Chorismate + L-Glutamine <=> Anthranilate + Pyruvate + L-Glutamate (R00986, EC 4.1.3.27). Catalysed by anthranilate synthase component I: trpE; anthranilate synthase component II: E3D00_09795.
(2) Anthranilate => N-(5-Phospho-D-ribosyl)anthranilate. N-(5-Phospho-D-ribosyl)anthranilate + Diphosphate <=> Anthranilate + 5-Phospho-alpha-D-ribose 1-diphosphate (R01073, EC 2.4.2.18). Catalysed by anthranilate phosphoribosyltransferase: trpD (E3D00_09800).
(3) N-(5-Phospho-D-ribosyl)anthranilate <=> 1-(2-Carboxyphenylamino)-1-deoxy-D-ribulose 5-phosphate (R03509, EC 5.3.1.24). Catalysed by phosphoribosylanthranilate isomerase: E3D00_09550.
(4) 1-(2-Carboxyphenylamino)-1-deoxy-D-ribulose 5-phosphate => Indoleglycerol phosphate. 1-(2-Carboxyphenylamino)-1-deoxy-D-ribulose 5-phosphate <=> Indoleglycerol phosphate + CO2 + H2O (R03508, EC 4.1.1.48). Catalysed by indole-3-glycerol phosphate synthase: trpC (E3D00_09805).
(5) Indoleglycerol phosphate => L-Tryptophan. L-Serine + Indoleglycerol phosphate <=> L-Tryptophan + D-Glyceraldehyde 3-phosphate + H2O (R02722, EC 4.2.1.20). Catalysed by tryptophan synthase alpha chain: E3D00_03870; tryptophan synthase beta chain: trpB (E3D00_03875).

Ornithine biosynthesis, glutamate => ornithine (module M00028, complete in this genome):
(1) L-Glutamate => N-Acetyl-L-glutamate. Acetyl-CoA + L-Glutamate <=> CoA + N-Acetyl-L-glutamate (R00259, EC 2.3.1.1). Catalysed by glutamate N-acetyltransferase / amino-acid N-acetyltransferase: argJ (E3D00_06690).
(2) N-Acetyl-L-glutamate => N-Acetyl-L-glutamate 5-phosphate. ATP + N-Acetyl-L-glutamate <=> ADP + N-Acetyl-L-glutamate 5-phosphate (R02649, EC 2.7.2.8). Catalysed by acetylglutamate kinase: argB (E3D00_08155).
(3) N-Acetyl-L-glutamate 5-phosphate => N-Acetyl-L-glutamate 5-semialdehyde. N-Acetyl-L-glutamate 5-semialdehyde + Orthophosphate + NADP+ <=> N-Acetyl-L-glutamate 5-phosphate + NADPH + H+ (R03443, EC 1.2.1.38). Catalysed by N-acetyl-gamma-glutamyl-phosphate reductase: argC (E3D00_06270).
(4) N-Acetyl-L-glutamate 5-semialdehyde => N-Acetylornithine. N-Acetylornithine + 2-Oxoglutarate <=> N-Acetyl-L-glutamate 5-semialdehyde + L-Glutamate (R02283, EC 2.6.1.11). Catalysed by acetylornithine/N-succinyldiaminopimelate aminotransferase: E3D00_03690.
(5) N-Acetylornithine => L-Ornithine. N-Acetylornithine + H2O <=> Acetate + L-Ornithine (R00669, EC 3.5.1.16). Catalysed by acetylornithine deacetylase: argE (E3D00_09930). Alternatively: N-Acetylornithine + L-Glutamate <=> L-Ornithine + N-Acetyl-L-glutamate (R02282, EC 2.3.1.35). Catalysed by glutamate N-acetyltransferase / amino-acid N-acetyltransferase: argJ.

Threonine biosynthesis, aspartate => homoserine => threonine (module M00018, complete in this genome):
(1) L-Aspartate => 4-Phospho-L-aspartate. Reaction R00480 (E3D00_00200), as in step 1 of module M00016.
(2) 4-Phospho-L-aspartate => L-Aspartate 4-semialdehyde. Reaction R02291 (E3D00_05085), as in step 2 of module M00016.
(3) L-Aspartate 4-semialdehyde => L-Homoserine. L-Homoserine + NAD+ <=> L-Aspartate 4-semialdehyde + NADH + H+ (R01773, EC 1.1.1.3). Catalysed by homoserine dehydrogenase: E3D00_02580. Alternatively: L-Homoserine + NADP+ <=> L-Aspartate 4-semialdehyde + NADPH + H+ (R01775, EC 1.1.1.3). Catalysed by homoserine dehydrogenase: E3D00_02580.
(4) L-Homoserine => O-Phospho-L-homoserine. ATP + L-Homoserine <=> ADP + O-Phospho-L-homoserine (R01771, EC 2.7.1.39). Catalysed by homoserine kinase type II: E3D00_00910.
(5) O-Phospho-L-homoserine => L-Threonine. O-Phospho-L-homoserine + H2O <=> L-Threonine + Orthophosphate (R01466, EC 4.2.3.1). Catalysed by threonine synthase: E3D00_08325.

Pentose phosphate pathway, non-oxidative phase, fructose-6P => ribose-5P (module M00007, complete in this genome):
(1) D-Fructose 6-phosphate + D-Glyceraldehyde 3-phosphate <=> D-Erythrose 4-phosphate + D-Xylulose 5-phosphate (R01067, EC 2.2.1.1). Catalysed by transketolase: tkt (E3D00_06830).
(2) D-Erythrose 4-phosphate + D-Fructose 6-phosphate <=> Sedoheptulose 7-phosphate + D-Glyceraldehyde 3-phosphate. Sedoheptulose 7-phosphate + D-Glyceraldehyde 3-phosphate <=> D-Erythrose 4-phosphate + D-Fructose 6-phosphate (R08575, EC 2.2.1.2). Catalysed by transaldolase / glucose-6-phosphate isomerase: E3D00_06835.
(3) Sedoheptulose 7-phosphate + D-Glyceraldehyde 3-phosphate <=> D-Ribose 5-phosphate + D-Xylulose 5-phosphate (R01641, EC 2.2.1.1). Catalysed by transketolase: tkt.
(4) D-Xylulose 5-phosphate <=> D-Ribulose 5-phosphate. D-Ribulose 5-phosphate <=> D-Xylulose 5-phosphate (R01529, EC 5.1.3.1). Catalysed by ribulose-phosphate 3-epimerase: E3D00_05875.
(5) D-Ribulose 5-phosphate <=> D-Ribose 5-phosphate. D-Ribose 5-phosphate <=> D-Ribulose 5-phosphate (R01056, EC 5.3.1.6). Catalysed by ribose 5-phosphate isomerase A: rpiA (E3D00_06855).

Serine biosynthesis, glycerate-3P => serine (module M00020, complete in this genome):
(1) 3-Phospho-D-glycerate <=> 3-Phosphonooxypyruvate. 3-Phospho-D-glycerate + NAD+ <=> 3-Phosphonooxypyruvate + NADH + H+ (R01513, EC 1.1.1.95). Catalysed by D-3-phosphoglycerate dehydrogenase / 2-oxoglutarate reductase: serA (E3D00_00325).
(2) 3-Phosphonooxypyruvate <=> O-Phospho-L-serine. O-Phospho-L-serine + 2-Oxoglutarate <=> 3-Phosphonooxypyruvate + L-Glutamate (R04173, EC 2.6.1.52). Catalysed by phosphoserine aminotransferase: E3D00_06280.
(3) O-Phospho-L-serine => L-Serine. O-Phospho-L-serine + H2O <=> L-Serine + Orthophosphate (R00582, EC 3.1.3.3). Catalysed by phosphoserine phosphatase: serB (E3D00_04600).

Citrate cycle, first carbon oxidation, oxaloacetate => 2-oxoglutarate (module M00010, complete in this genome):
(1) Oxaloacetate + Acetyl-CoA => Citrate. Citrate + CoA <=> Acetyl-CoA + H2O + Oxaloacetate (R00351, EC 2.3.3.1). Catalysed by citrate synthase: E3D00_08910.
(2) Citrate => Isocitrate. Citrate <=> cis-Aconitate + H2O (R01325, EC 4.2.1.3). Catalysed by aconitate hydratase: acnA (E3D00_03180). Then: Isocitrate <=> cis-Aconitate + H2O (R01900, EC 4.2.1.3). Catalysed by aconitate hydratase: acnA. Alternatively: Citrate <=> Isocitrate (R01324, EC 4.2.1.3). Catalysed by aconitate hydratase: acnA.
(3) Isocitrate => 2-Oxoglutarate. Isocitrate + NAD+ <=> 2-Oxoglutarate + CO2 + NADH + H+ (R00709, EC 1.1.1.41). Catalysed by isocitrate dehydrogenase (NAD+): E3D00_03175.

Proline biosynthesis, glutamate => proline (module M00015, complete in this genome):
(1) L-Glutamate => L-Glutamyl 5-phosphate. ATP + L-Glutamate <=> ADP + L-Glutamyl 5-phosphate (R00239, EC 2.7.2.11). Catalysed by glutamate 5-kinase: E3D00_00735.
(2) L-Glutamyl 5-phosphate => L-Glutamate 5-semialdehyde. L-Glutamate 5-semialdehyde + Orthophosphate + NADP+ <=> L-Glutamyl 5-phosphate + NADPH + H+ (R03313, EC 1.2.1.41). Catalysed by glutamate-5-semialdehyde dehydrogenase: E3D00_04835.
(3) L-Glutamate 5-semialdehyde => (S)-1-Pyrroline-5-carboxylate. L-Glutamate 5-semialdehyde <=> (S)-1-Pyrroline-5-carboxylate + H2O (R03314). Non-enzymatic.
(4) (S)-1-Pyrroline-5-carboxylate => L-Proline. L-Proline + NADP+ <=> (S)-1-Pyrroline-5-carboxylate + NADPH + H+ (R01251, EC 1.5.1.2). Catalysed by pyrroline-5-carboxylate reductase: E3D00_04795.

Arginine biosynthesis, ornithine => arginine (module M00844, complete in this genome):
(1) Carbamoyl phosphate + L-Ornithine => L-Citrulline. Carbamoyl phosphate + L-Ornithine <=> Orthophosphate + L-Citrulline (R01398, EC 2.1.3.3). Catalysed by ornithine carbamoyltransferase: argF (E3D00_03695).
(2) L-Citrulline + L-Aspartate => N-(L-Arginino)succinate. ATP + L-Citrulline + L-Aspartate <=> AMP + Diphosphate + N-(L-Arginino)succinate (R01954, EC 6.3.4.5). Catalysed by argininosuccinate synthase: E3D00_01420.
(3) N-(L-Arginino)succinate => L-Arginine + Fumarate. N-(L-Arginino)succinate <=> Fumarate + L-Arginine (R01086, EC 4.3.2.1). Catalysed by argininosuccinate lyase: argH (E3D00_08705).

Cysteine biosynthesis, serine => cysteine (module M00021, complete in this genome):
(1) L-Serine => O-Acetyl-L-serine. L-Serine + Acetyl-CoA <=> O-Acetyl-L-serine + CoA (R00586, EC 2.3.1.30). Catalysed by serine O-acetyltransferase: cysE (E3D00_05575).
(2) O-Acetyl-L-serine + Hydrogen sulfide => L-Cysteine. O-Acetyl-L-serine + Hydrogen sulfide <=> L-Cysteine + Acetate (R00897, EC 2.5.1.47). Catalysed by cysteine synthase: E3D00_02675, cysK (E3D00_03220).

Methionine biosynthesis, aspartate => homoserine => methionine (module M00017, partly present):
(1) L-Aspartate => 4-Phospho-L-aspartate. Reaction R00480 (E3D00_00200), as in step 1 of module M00016.
(2) 4-Phospho-L-aspartate => L-Aspartate 4-semialdehyde. Reaction R02291 (E3D00_05085), as in step 2 of module M00016.
(3) L-Aspartate 4-semialdehyde => L-Homoserine. Reaction R01773 (E3D00_02580), as in step 3 of module M00018. Alternatively: Reaction R01775 (E3D00_02580), as in step 3 of module M00018.
(4) L-Homoserine => O-Succinyl-L-homoserine. Succinyl-CoA + L-Homoserine <=> CoA + O-Succinyl-L-homoserine (R01777, EC 2.3.1.46). Catalysed by homoserine O-acetyltransferase/O-succinyltransferase: E3D00_01150.
(5) O-Succinyl-L-homoserine => L-Cystathionine. Reaction R03260. No gene is listed for this step.
(6) From the product of step 3: L-Homoserine => O-Phospho-L-homoserine. Reaction R01771 (E3D00_00910), as in step 4 of module M00018.
(7) O-Phospho-L-homoserine => L-Cystathionine. Reaction R13363. No gene is listed for this step.
(8) L-Cystathionine => L-Homocysteine. L-Cystathionine + H2O <=> L-Homocysteine + Ammonia + Pyruvate (R01286, EC 4.4.1.13). Catalysed by cysteine-S-conjugate beta-lyase: metC (E3D00_00335).
(9) L-Homocysteine => L-Methionine. 5-Methyltetrahydrofolate + L-Homocysteine <=> Tetrahydrofolate + L-Methionine (R00946, EC 2.1.1.13). Catalysed by 5-methyltetrahydrofolate--homocysteine methyltransferase: metH (E3D00_09215).

Histidine biosynthesis, PRPP => histidine (module M00026, partly present):
(1) 5-Phospho-alpha-D-ribose 1-diphosphate => 1-(5-Phospho-D-ribosyl)-ATP. 1-(5-Phospho-D-ribosyl)-ATP + Diphosphate <=> ATP + 5-Phospho-alpha-D-ribose 1-diphosphate (R01071, EC 2.4.2.17). Catalysed by ATP phosphoribosyltransferase: E3D00_04280; ATP phosphoribosyltransferase regulatory subunit: E3D00_06285.
(2) 1-(5-Phospho-D-ribosyl)-ATP => Phosphoribosyl-AMP. 1-(5-Phospho-D-ribosyl)-ATP + H2O <=> Phosphoribosyl-AMP + Diphosphate (R04035, EC 3.6.1.31). Catalysed by phosphoribosyl-ATP pyrophosphohydrolase: E3D00_06515, E3D00_09990.
(3) Phosphoribosyl-AMP => 5-(5-Phospho-D-ribosylaminoformimino)-1-(5-phosphoribosyl)-imidazole-4-carboxamide. Phosphoribosyl-AMP + H2O <=> 5-(5-Phospho-D-ribosylaminoformimino)-1-(5-phosphoribosyl)-imidazole-4-carboxamide (R04037, EC 3.5.4.19). Catalysed by phosphoribosyl-AMP cyclohydrolase: hisI (E3D00_09005).
(4) 5-(5-Phospho-D-ribosylaminoformimino)-1-(5-phosphoribosyl)-imidazole-4-carboxamide => N-(5'-Phospho-D-1'-ribulosylformimino)-5-amino-1-(5''-phospho-D-ribosyl)-4-imidazolecarboxamide. Reaction R04640. No gene is listed for this step.
(5) N-(5'-Phospho-D-1'-ribulosylformimino)-5-amino-1-(5''-phospho-D-ribosyl)-4-imidazolecarboxamide => D-erythro-1-(Imidazol-4-yl)glycerol 3-phosphate. N-(5'-Phospho-D-1'-ribulosylformimino)-5-amino-1-(5''-phospho-D-ribosyl)-4-imidazolecarboxamide + L-Glutamine <=> D-erythro-1-(Imidazol-4-yl)glycerol 3-phosphate + 1-(5'-Phosphoribosyl)-5-amino-4-imidazolecarboxamide + L-Glutamate (R04558, EC 4.3.2.10). Catalysed by imidazole glycerol-phosphate synthase subunit HisF: hisF (E3D00_09985); imidazole glycerol-phosphate synthase subunit HisH: hisH (E3D00_09975).
(6) D-erythro-1-(Imidazol-4-yl)glycerol 3-phosphate => 3-(Imidazol-4-yl)-2-oxopropyl phosphate. D-erythro-1-(Imidazol-4-yl)glycerol 3-phosphate <=> 3-(Imidazol-4-yl)-2-oxopropyl phosphate + H2O (R03457, EC 4.2.1.19). Catalysed by imidazoleglycerol-phosphate dehydratase: hisB (E3D00_09965).
(7) 3-(Imidazol-4-yl)-2-oxopropyl phosphate => L-Histidinol phosphate. L-Histidinol phosphate + 2-Oxoglutarate <=> 3-(Imidazol-4-yl)-2-oxopropyl phosphate + L-Glutamate (R03243, EC 2.6.1.9). Catalysed by histidinol-phosphate aminotransferase: E3D00_06815.
(8) L-Histidinol phosphate => L-Histidinol. L-Histidinol phosphate + H2O <=> L-Histidinol + Orthophosphate (R03013, EC 3.1.3.15). Catalysed by histidinol-phosphatase: E3D00_00320.
(9) L-Histidinol => L-Histidinal. L-Histidinol + NAD+ <=> L-Histidinal + NADH + H+ (R03012, EC 1.1.1.23). Catalysed by histidinol dehydrogenase: hisD (E3D00_04285).
(10) L-Histidinal => L-Histidine. L-Histidinal + H2O + NAD+ <=> L-Histidine + NADH + H+ (R01163, EC 1.1.1.23). Catalysed by histidinol dehydrogenase: hisD.

Glycolysis, core module involving three-carbon compounds (module M00002, partly present):
(1) Glycerone phosphate <=> D-Glyceraldehyde 3-phosphate. Reaction R01015. No gene is listed for this step.
(2) D-Glyceraldehyde 3-phosphate <=> 3-Phospho-D-glyceroyl phosphate. D-Glyceraldehyde 3-phosphate + Orthophosphate + NAD+ <=> 3-Phospho-D-glyceroyl phosphate + NADH + H+ (R01061, EC 1.2.1.12). Catalysed by glyceraldehyde 3-phosphate dehydrogenase (phosphorylating): gap (E3D00_02270).
(3) 3-Phospho-D-glyceroyl phosphate <=> 3-Phospho-D-glycerate. ATP + 3-Phospho-D-glycerate <=> ADP + 3-Phospho-D-glyceroyl phosphate (R01512, EC 2.7.2.3). Catalysed by phosphoglycerate kinase: E3D00_02265.
(4) 3-Phospho-D-glycerate <=> 2-Phospho-D-glycerate. 2-Phospho-D-glycerate <=> 3-Phospho-D-glycerate (R01518, EC 5.4.2.11). Catalysed by 2,3-bisphosphoglycerate-dependent phosphoglycerate mutase: gpmA (E3D00_06870).
(5) 2-Phospho-D-glycerate <=> Phosphoenolpyruvate. 2-Phospho-D-glycerate <=> Phosphoenolpyruvate + H2O (R00658, EC 4.2.1.11). Catalysed by enolase 1/2/3: E3D00_09755.
(6) Phosphoenolpyruvate => Pyruvate. ATP + Pyruvate <=> ADP + Phosphoenolpyruvate (R00200, EC 2.7.1.40). Catalysed by pyruvate kinase: pyk (E3D00_09625).

Phenylalanine biosynthesis, chorismate => phenylpyruvate => phenylalanine (module M00024, partly present):
(1) Chorismate <=> Prephenate (R01715, EC 5.4.99.5). Catalysed by chorismate mutase: E3D00_08915.
(2) Prephenate => Phenylpyruvate. Prephenate <=> Phenylpyruvate + H2O + CO2 (R01373, EC 4.2.1.51). Catalysed by prephenate dehydratase: E3D00_00310.
(3) Phenylpyruvate => L-Phenylalanine. L-Phenylalanine + 2-Oxoglutarate <=> Phenylpyruvate + L-Glutamate (R00694, EC 2.6.1.1, 2.6.1.9). Catalysed by aspartate aminotransferase: E3D00_00960, E3D00_00965; histidinol-phosphate aminotransferase: E3D00_06815.

Isoleucine biosynthesis, pyruvate => 2-oxobutanoate (module M00535, partly present):
(1) Pyruvate => (R)-2-Methylmalate. Reaction R07399. No gene is listed for this step.
(2) (R)-2-Methylmalate => 2-Methylmaleate. (R)-2-Methylmalate <=> 2-Methylmaleate + H2O (R03896, EC 4.2.1.35). Catalysed by 3-isopropylmalate/(R)-2-methylmalate dehydratase large subunit: leuC (E3D00_00980); 3-isopropylmalate/(R)-2-methylmalate dehydratase small subunit: leuD (E3D00_00975).
(3) 2-Methylmaleate => D-erythro-3-Methylmalate. 2-Methylmaleate + H2O <=> D-erythro-3-Methylmalate (R03898, EC 4.2.1.35). Catalysed by 3-isopropylmalate/(R)-2-methylmalate dehydratase large subunit: leuC; 3-isopropylmalate/(R)-2-methylmalate dehydratase small subunit: leuD.
(4) D-erythro-3-Methylmalate => 2-Oxobutanoate. 2-Oxobutanoate + CO2 + NADH + H+ <=> D-erythro-3-Methylmalate + NAD+ (R00994, EC 1.1.1.85). Catalysed by 3-isopropylmalate dehydrogenase: leuB (E3D00_00970).

Further reactions:
* N-Acetyl-L-citrulline => L-Citrulline. N-Acetyl-L-citrulline + H2O <=> Acetate + L-Citrulline (R09107, EC 3.5.1.16). Catalysed by acetylornithine deacetylase: argE.
* L-Threonine => 2-Oxobutanoate. L-Threonine <=> 2-Oxobutanoate + Ammonia (R00996, EC 4.3.1.19). Catalysed by threonine dehydratase: E3D00_01750.
* L-Methionine => S-Adenosyl-L-methionine. Orthophosphate + Diphosphate + S-Adenosyl-L-methionine <=> ATP + L-Methionine + H2O (R00177, EC 2.5.1.6). Catalysed by S-adenosylmethionine synthetase: E3D00_05125.
* D-Fructose 1,6-bisphosphate <=> D-Glyceraldehyde 3-phosphate. D-Fructose 1,6-bisphosphate <=> Glycerone phosphate + D-Glyceraldehyde 3-phosphate (R01068, EC 4.1.2.13). Catalysed by fructose-bisphosphate aldolase, class I: E3D00_09305.
* Prephenate => 3-(4-Hydroxyphenyl)pyruvate. Prephenate + NAD+ <=> 3-(4-Hydroxyphenyl)pyruvate + CO2 + NADH + H+ (R01728, EC 1.3.1.12). Catalysed by cyclohexadieny/prephenate dehydrogenase: E3D00_09630.
* 3-(4-Hydroxyphenyl)pyruvate => L-Tyrosine. L-Tyrosine + 2-Oxoglutarate <=> 3-(4-Hydroxyphenyl)pyruvate + L-Glutamate (R00734, EC 2.6.1.1, 2.6.1.9). Catalysed by aspartate aminotransferase: E3D00_00960, E3D00_00965; histidinol-phosphate aminotransferase: E3D00_06815.
* L-Arogenate => L-Tyrosine. L-Arogenate + NAD+ <=> L-Tyrosine + CO2 + NADH + H+ (R00732, EC 1.3.1.43). Catalysed by cyclohexadieny/prephenate dehydrogenase: E3D00_09630.
* L-Arogenate => L-Phenylalanine. L-Arogenate <=> L-Phenylalanine + H2O + CO2 (R00691, EC 4.2.1.51). Catalysed by prephenate dehydratase: E3D00_00310.
* D-Ribose 5-phosphate => 5-Phospho-alpha-D-ribose 1-diphosphate. ATP + D-Ribose 5-phosphate <=> AMP + 5-Phospho-alpha-D-ribose 1-diphosphate (R01049, EC 2.7.6.1). Catalysed by ribose-phosphate pyrophosphokinase: E3D00_04175.
* 3-Methyl-2-oxobutanoic acid => alpha-Isopropylmalate. alpha-Isopropylmalate + CoA <=> Acetyl-CoA + 3-Methyl-2-oxobutanoic acid + H2O (R01213, EC 2.3.3.13). Catalysed by 2-isopropylmalate synthase: E3D00_07690.
* alpha-Isopropylmalate => (2R,3S)-3-Isopropylmalate. (2R,3S)-3-Isopropylmalate <=> alpha-Isopropylmalate (R10170, EC 4.2.1.33). Catalysed by 3-isopropylmalate/(R)-2-methylmalate dehydratase large subunit: leuC; 3-isopropylmalate/(R)-2-methylmalate dehydratase small subunit: leuD.
* (2R,3S)-3-Isopropylmalate => 4-Methyl-2-oxopentanoate. (2R,3S)-3-Isopropylmalate + NAD+ <=> 4-Methyl-2-oxopentanoate + CO2 + NADH + H+ (R10052, EC 1.1.1.85). Catalysed by 3-isopropylmalate dehydrogenase: leuB.
* L-Aspartate <=> Oxaloacetate. L-Aspartate + 2-Oxoglutarate <=> Oxaloacetate + L-Glutamate (R00355, EC 2.6.1.1). Catalysed by aspartate aminotransferase: E3D00_00960, E3D00_00965.
* L-Aspartate => L-Asparagine. ATP + L-Aspartate + L-Glutamine + H2O <=> AMP + Diphosphate + L-Asparagine + L-Glutamate (R00578, EC 6.3.5.4). Catalysed by asparagine synthase (glutamine-hydrolysing): asnB (E3D00_08745).
* L-Glutamate => L-Glutamine. ATP + L-Glutamate + Ammonia <=> ADP + Orthophosphate + L-Glutamine (R00253, EC 6.3.1.2). Catalysed by glutamine synthetase: glnA (E3D00_04665).
* L-Glutamine => L-Glutamate. 2 L-Glutamate + NADP+ <=> L-Glutamine + 2-Oxoglutarate + NADPH + H+ (R00114, EC 1.4.1.13). Catalysed by glutamate synthase (NADPH) large chain: gltB (E3D00_08255); glutamate synthase (NADPH) small chain: E3D00_08250.
* L-Threonine <=> Glycine. L-Threonine <=> Glycine + Acetaldehyde (R00751, EC 4.1.2.48). Catalysed by threonine aldolase: E3D00_05400.
* Glycine <=> L-Serine. 5,10-Methylenetetrahydrofolate + Glycine + H2O <=> Tetrahydrofolate + L-Serine (R00945, EC 2.1.2.1). Catalysed by glycine hydroxymethyltransferase: E3D00_09920.
* L-Serine => Pyruvate. L-Serine <=> Pyruvate + Ammonia (R00220, EC 4.3.1.19). Catalysed by threonine dehydratase: E3D00_01750.
* (S)-1-Pyrroline-5-carboxylate => L-Proline. L-Proline + NAD+ <=> (S)-1-Pyrroline-5-carboxylate + NADH + H+ (R01248, EC 1.5.1.2). Catalysed by pyrroline-5-carboxylate reductase: E3D00_04795.
* O-Phospho-L-serine => L-Cysteine. O-Phospho-L-serine + Hydrogen sulfide <=> L-Cysteine + Orthophosphate (R07274, EC 2.5.1.47). Catalysed by cysteine synthase: E3D00_02675, cysK.
* L-Histidinol => L-Histidine. L-Histidinol + 2 NAD+ + H2O <=> L-Histidine + 2 NADH + 2 H+ (R01158, EC 1.1.1.23). Catalysed by histidinol dehydrogenase: hisD.
* L-Leucine <=> 4-Methyl-2-oxopentanoate. L-Leucine + 2-Oxoglutarate <=> 4-Methyl-2-oxopentanoate + L-Glutamate (R01090, EC 2.6.1.42). Catalysed by branched-chain amino acid aminotransferase: E3D00_05060, E3D00_06990.

Modules complete in this genome:
* Valine/isoleucine biosynthesis, pyruvate => valine / 2-oxobutanoate => isoleucine (M00019)
* Serine biosynthesis, glycerate-3P => serine (M00020)
* Cysteine biosynthesis, serine => cysteine (M00021)
* Shikimate pathway, phosphoenolpyruvate + erythrose-4P => chorismate (M00022)
* Tryptophan biosynthesis, chorismate => tryptophan (M00023)
* Ornithine biosynthesis, glutamate => ornithine (M00028)
* Citrate cycle, first carbon oxidation, oxaloacetate => 2-oxoglutarate (M00010)
* PRPP biosynthesis, ribose-5P => PRPP (M00005)
* Pentose phosphate pathway, non-oxidative phase, fructose-6P => ribose-5P (M00007)
* Proline biosynthesis, glutamate => proline (M00015)
* Lysine biosynthesis, succinyl-DAP pathway, aspartate => lysine (M00016)
* Threonine biosynthesis, aspartate => homoserine => threonine (M00018)
* Isoleucine biosynthesis, threonine => 2-oxobutanoate => isoleucine (M00570)
* Leucine biosynthesis, 2-oxoisovalerate => 2-oxoisocaproate (M00432)
* Arginine biosynthesis, ornithine => arginine (M00844)
